blankName (saracardoso/Metabolic_Models): Tricarboxylic acid cycle and glyoxylate/dicarboxylate metabolism
Organism: Homo sapiens
47 reactions and 53 genes.

1. MAR04111, EC 1.1.1.42
   H+ + oxalosuccinate => AKG + CO2  (cytosol)
   Genes: IDH1 or IDH2
   Evidence: PMID 16489927, 9866202
   KEGG R00268; MetaNetX MNXR105305

2. MAR04112, EC 1.1.1.42
   H+ + oxalosuccinate => AKG + CO2  (mitochondria)
   Genes: IDH1 or IDH2
   Evidence: PMID 16489927, 9866202
   KEGG R00268; MetaNetX MNXR105305

3. MAR04209, EC 1.2.4.2
   AKG + H+ + thiamin-PP => 3-carboxy-1-hydroxypropyl-ThPP + CO2  (mitochondria)
   Genes: OGDH or DHTKD1 or OGDHL
   Evidence: PMID 10676873, 3207422
   KEGG R00621; MetaNetX MNXR105310

4. MAR06413, EC 1.2.4.2
   3-carboxy-1-hydroxypropyl-ThPP + lipoamide => S-succinyldihydrolipoamide + thiamin-PP  (mitochondria)
   Genes: OGDH or DHTKD1 or OGDHL
   Evidence: PMID 10676873
   KEGG R03316; MetaNetX MNXR105357, MNXR108089

5. MAR06414, EC 2.3.1.61
   CoA + S-succinyldihydrolipoamide <=> dihydrolipoamide + succinyl-CoA  (mitochondria)
   Genes: DLST
   Evidence: PMID 8076640, 9620315
   KEGG R02570; MetaNetX MNXR107585, MNXR95656

6. MAR03787, EC 2.8.3.5
   acetoacetate + succinyl-CoA => acetoacetyl-CoA + succinate  (mitochondria)
   Genes: OXCT1 or OXCT2
   Evidence: PMID 8751852
   Rhea 25481, 25480; KEGG R00410; MetaNetX MNXR102148 Closed in the default model.

7. MAR04147, EC 6.2.1.4
   CoA + GTP + succinate <=> GDP + Pi + succinyl-CoA  (mitochondria)
   Genes: (SUCLG1 and SUCLG2) or (SUCLA2 and SUCLG1)
   Evidence: PMID 2943604, 3422742, 3956747, 9765291
   Rhea 22123, 22120; KEGG R00432; MetaNetX MNXR104637

8. MAR04152, EC 6.2.1.5
   ADP + Pi + succinyl-CoA <=> ATP + CoA + succinate  (mitochondria)
   Genes: (SUCLG1 and SUCLG2) or (SUCLA2 and SUCLG1)
   Evidence: PMID 2943604, 3956747, 9765291
   Rhea 17664, 17661; KEGG R00405; MetaNetX MNXR104635

9. MAR04652, EC 1.3.5.1
   fumarate + ubiquinol <=> succinate + ubiquinone  (mitochondria)
   Genes: SDHA and SDHB and SDHC and SDHD
   Evidence: PMID 2843227
   KEGG R02164; MetaNetX MNXR107340

10. MAR08743, EC 1.3.5.1
   FADH2 + fumarate <=> FAD + succinate  (mitochondria)
   Genes: SDHA and SDHB and SDHC and SDHD
   KEGG R00408; MetaNetX MNXR99636

11. MAR05297, EC 1.2.4.2
   AKG + CoA + NAD+ => CO2 + NADH + succinyl-CoA  (mitochondria)
   Genes: DLD and OGDH and DLST
   Evidence: PMID 18004749, 18206986, 3207422
   KEGG R08549; MetaNetX MNXR95655

12. MAR06411, EC 1.2.4.2
   AKG + H+ + lipoamide => CO2 + S-succinyldihydrolipoamide  (mitochondria)
   Genes: OGDH or DHTKD1 or OGDHL
   Evidence: PMID 10676873
   KEGG R01700; MetaNetX MNXR107130, MNXR95657

13. MAR04113, EC 1.1.1.42
   H+ + oxalosuccinate => AKG + CO2  (peroxisome)
   Genes: IDH1 or IDH2
   Evidence: PMID 16489927, 9866202
   KEGG R00268; MetaNetX MNXR105305

14. MAR04149, EC 2.3.3.8
   ATP + citrate + CoA => acetyl-CoA + ADP + OAA + Pi  (cytosol)
   Genes: ACLY
   Evidence: PMID 1371749, 7417478
   Rhea 21162, 21160; KEGG R00352; MetaNetX MNXR95268

15. MAR04139, EC 1.1.1.37
   H+ + NADH + OAA => malate + NAD+  (cytosol)
   Genes: MDH1 or MDH1B
   Evidence: PMID 6625603, 7305925
   KEGG R00342; MetaNetX MNXR101439 Closed in the default model.

16. MAR04408, EC 4.2.1.2
   fumarate + H2O <=> malate  (cytosol)
   Genes: FH
   Evidence: PMID 7287666
   KEGG R01082; MetaNetX MNXR99705

17. MAR04410, EC 4.2.1.2
   fumarate + H2O <=> malate  (mitochondria)
   Genes: FH
   Evidence: PMID 7287666
   KEGG R01082; MetaNetX MNXR99705

18. MAR04141, EC 1.1.1.37
   H+ + NADH + OAA <=> malate + NAD+  (mitochondria)
   Genes: MDH2
   Evidence: PMID 6625603, 7305925
   Rhea 21435, 21432; KEGG R00342; MetaNetX MNXR101439

19. MAR04454, EC 4.2.1.3
   citrate <=> isocitrate  (cytosol)
   Genes: ACO1 or IREB2
   Evidence: PMID 15263083, 16511074
   KEGG R01324; MetaNetX MNXR95384

20. MAR00710, EC 1.1.1.42
   isocitrate + NADP+ => AKG + CO2 + NADPH  (cytosol)
   Genes: IDH1 or IDH2
   Evidence: PMID 10521434, 15173171
   KEGG R00267; MetaNetX MNXR100781

21. MAR04585, EC 1.1.1.42
   H+ + NADPH + oxalosuccinate <=> isocitrate + NADP+  (cytosol)
   Genes: IDH1 or IDH2
   Evidence: PMID 10521434, 16489927, 9866202
   KEGG R01899; MetaNetX MNXR105340

22. MAR04458, EC 4.2.1.3
   cis-aconitate + H2O <=> citrate  (mitochondria)
   Genes: ACO2 or ACO1
   Evidence: PMID 15263083, 16511074
   Rhea 10231, 10228; KEGG R01325; MetaNetX MNXR105321, MNXR95386

23. MAR04145, EC 2.3.3.1, 2.3.3.3
   citrate + CoA + H+ <=> acetyl-CoA + H2O + OAA  (mitochondria)
   Genes: CS
   Evidence: PMID 12549038
   Rhea 16848, 16845; KEGG R00351; MetaNetX MNXR96920

24. MAR04456, EC 4.2.1.3
   citrate <=> isocitrate  (mitochondria)
   Genes: ACO2 or ACO1
   Evidence: PMID 15263083, 16511074
   KEGG R01324; MetaNetX MNXR95384

25. MAR03957, EC 1.1.1.41
   isocitrate + NAD+ => AKG + CO2 + NADH  (mitochondria)
   Genes: IDH3G or IDH3B or IDH3A
   KEGG R00709; MetaNetX MNXR100782

26. MAR03958, EC 1.1.1.42
   isocitrate + NADP+ => AKG + CO2 + NADPH  (mitochondria)
   Genes: IDH1 or IDH2
   KEGG R00267; MetaNetX MNXR100781

27. MAR04586, EC 1.1.1.42
   H+ + NADPH + oxalosuccinate <=> isocitrate + NADP+  (mitochondria)
   Genes: IDH1 or IDH2
   Evidence: PMID 10521434, 16489927, 9866202
   KEGG R01899; MetaNetX MNXR105340

28. MAR04588, EC 1.1.1.42
   H+ + NADH + oxalosuccinate <=> isocitrate + NAD+  (mitochondria)
   Genes: IDH1 or IDH2
   Evidence: PMID 10521434, 16489927, 18484410, 9866202
   MetaNetX MNXR105341

29. MAR04589, EC 4.2.1.3
   cis-aconitate + H2O <=> isocitrate  (mitochondria)
   Genes: ACO2 or ACO1
   Evidence: PMID 15263083, 16511074
   KEGG R01900; MetaNetX MNXR105342, MNXR95387

30. MAR05294, EC 4.1.-.-
   citrate => acetate + OAA  (mitochondria)
   Genes: CLYBL
   Evidence: PMID 11741334
   Rhea 10761, 10760; KEGG R00362; MetaNetX MNXR96731

31. MAR04465, EC 1.1.1.79, 1.1.1.81
   H+ + hydroxypyruvate + NADPH => glycerate + NADP+  (cytosol)
   Genes: GRHPR
   Evidence: PMID 2689175, 4835376, 8120891, 9463747
   KEGG R01392; MetaNetX MNXR100336

32. MAR08781
   ATP + glycerate => 2-phospho-D-glycerate + ADP + H+  (cytosol)
   KEGG R08572; MetaNetX MNXR100329 Closed in the default model.

33. MAR04587, EC 1.1.1.42
   H+ + NADPH + oxalosuccinate <=> isocitrate + NADP+  (peroxisome)
   Genes: IDH1 or IDH2
   Evidence: PMID 10521434, 16489927, 9866202
   KEGG R01899; MetaNetX MNXR105340

34. MAR07706, EC 1.1.3.15
   glycolate + O2 => glyoxalate + H2O2  (peroxisome)
   Genes: HAO1 or HAO2
   KEGG R00475; MetaNetX MNXR100338 Closed in the default model.

35. MAR07704, EC 1.1.3.15
   glyoxalate + H2O + O2 => H+ + H2O2 + oxalate  (peroxisome)
   Genes: HAO1 or HAO2
   KEGG R00466; MetaNetX MNXR100305 Closed in the default model.

36. MAR08772, EC 2.7.1.3
   ATP + D-xylulose => ADP + D-xylulose-1-phosphate + H+  (cytosol)
   Genes: KHK
   MetaNetX MNXR100937

37. MAR08773, EC 4.1.2.13
   D-xylulose-1-phosphate <=> DHAP + glycolaldehyde  (cytosol)
   Genes: ALDOC or ALDOB or ALDOA or LOC112694756
   KEGG R01785; MetaNetX MNXR99465

38. MAR08775, EC 1.2.1.4, 1.2.1.5
   glycolaldehyde + H2O + NAD+ => glycolate + 2 H+ + NADH  (cytosol)
   Genes: ALDH3B1 or ALDH3A2 or ALDH3A1 or ALDH3B2 or ALDH9A1 or ALDH7A1 or ALDH1A3
   Rhea 20002, 20001; KEGG R01333; MetaNetX MNXR100065

39. MAR08774
   H+ + hydroxypyruvate => CO2 + glycolaldehyde  (cytosol)
   KEGG R01393; MetaNetX MNXR100700 Closed in the default model.

40. MAR08777
   H+ + hydroxypyruvate => CO2 + glycolaldehyde  (mitochondria)
   KEGG R01393; MetaNetX MNXR100700 Closed in the default model.

41. MAR08778, EC 1.2.1.3
   glycolaldehyde + H2O + NAD+ => glycolate + 2 H+ + NADH  (mitochondria)
   Genes: ALDH3A2 or ALDH2 or ALDH1B1 or ALDH9A1 or ALDH7A1
   Rhea 20002, 20001; KEGG R01333; MetaNetX MNXR100064 Closed in the default model.

42. MAR08779
   glyoxalate + H+ + NADPH => glycolate + NADP+  (mitochondria)
   Genes: GRHPR
   KEGG R00465; MetaNetX MNXR100332

43. MAR08780, EC 1.1.1.27
   glyoxalate + H2O + NAD+ => 2 H+ + NADH + oxalate  (cytosol)
   Genes: LDHB or UEVLD or LDHC or LDHAL6A or LDHD or LDHAL6B
   MetaNetX MNXR100304

44. MAR08782, EC 1.1.1.79, 1.1.1.81
   H+ + hydroxypyruvate + NADH => glycerate + NAD+  (cytosol)
   Genes: GRHPR
   KEGG R01388; MetaNetX MNXR100325, MNXR100701

45. Hydroxypyruvate Reductase (NADH) (MAR01453), EC 1.1.1.27
   3 H+ + 2 hydroxypyruvate + NADH => NAD+ + 2 (S)-Glycerate  (cytosol)
   Genes: (LDHB and LDHA) or LDHB or LDHA or LDHC or LDHAL6A or LDHD or LDHAL6B
   Evidence: PMID 14635115, 5635456
   MetaNetX MNXR100701

46. Malate Dehydrogenase, Peroxisomal (MAR08981)
   NAD+ + malate <=> H+ + NADH + OAA  (peroxisome)
   Evidence: PMID 17173541
   MetaNetX MNXR101439

47. Citrate Lyase (MAR11421), EC 4.1.3.6
   citrate => acetate + OAA  (cytosol)
   Genes: CLYBL
   Evidence: PMID 11741334
   Rhea 10761, 10760; MetaNetX MNXR96731

Genes: IDH1, IDH2, OXCT1, OXCT2, IDH3G, IDH3B, IDH3A, MDH1, MDH1B, MDH2, CS, SUCLG1, SUCLG2, SUCLA2, ACLY, OGDH, DHTKD1, OGDHL, FH, ACO1, IREB2, ACO2, GRHPR, SDHA, SDHB, SDHC, SDHD, CLYBL, DLD, DLST, HAO1, HAO2, KHK, ALDOC, ALDOB, ALDOA, LOC112694756, ALDH3B1, ALDH3A2, ALDH3A1, ALDH3B2, ALDH9A1, ALDH7A1, ALDH1A3, ALDH2, ALDH1B1, LDHB, UEVLD, LDHC, LDHAL6A, LDHD, LDHAL6B, LDHA